Pathway: Nucleotide metabolism - Mycobacterium tuberculosis HKBS1
KEGG pathway mtq01232
Organism: Mycobacterium tuberculosis HKBS1 (Prokaryotes > Bacteria > Actinomycetota > Mycobacterium)
Projected from a reference pathway through KEGG orthologs, so not all of it need apply to this organism.
Class: Pathway map

Deoxyribonucleotide biosynthesis, ADP/GDP/CDP/UDP => dATP/dGTP/dCTP/dUTP (module M00053, complete in this genome):
1. ADP => dADP. dADP + Thioredoxin disulfide + H2O <=> Thioredoxin + ADP (R02017, EC 1.17.4.1). Catalysed by ribonucleoside-diphosphate reductase alpha chain: HKBS1_0594, nrdE (HKBS1_3217); ribonucleoside-diphosphate reductase beta chain: nrdB (HKBS1_0249), nrdF1 (HKBS1_2087), nrdF2 (HKBS1_3214).
2. dADP <=> dATP. ATP + dADP <=> ADP + dATP (R01137, EC 2.7.4.6). Catalysed by nucleoside-diphosphate kinase: ndk (HKBS1_2591).
3. New starting compound: GDP => dGDP. dGDP + Thioredoxin disulfide + H2O <=> GDP + Thioredoxin (R02019, EC 1.17.4.1). Catalysed by ribonucleoside-diphosphate reductase alpha chain: HKBS1_0594, nrdE; ribonucleoside-diphosphate reductase beta chain: nrdB, nrdF1, nrdF2.
4. dGDP <=> dGTP. ATP + dGDP <=> ADP + dGTP (R01857, EC 2.7.4.6). Catalysed by nucleoside-diphosphate kinase: ndk.
5. New starting compound: CDP => dCDP. dCDP + Thioredoxin disulfide + H2O <=> Thioredoxin + CDP (R02024, EC 1.17.4.1). Catalysed by ribonucleoside-diphosphate reductase alpha chain: HKBS1_0594, nrdE; ribonucleoside-diphosphate reductase beta chain: nrdB, nrdF1, nrdF2.
6. dCDP <=> dCTP. ATP + dCDP <=> ADP + dCTP (R02326, EC 2.7.4.6). Catalysed by nucleoside-diphosphate kinase: ndk.
7. New starting compound: UDP <=> dUDP. dUDP + Thioredoxin disulfide + H2O <=> Thioredoxin + UDP (R02018, EC 1.17.4.1). Catalysed by ribonucleoside-diphosphate reductase alpha chain: HKBS1_0594, nrdE; ribonucleoside-diphosphate reductase beta chain: nrdB, nrdF1, nrdF2.
8. dUDP <=> dUTP. ATP + dUDP <=> ADP + dUTP (R02331, EC 2.7.4.6). Catalysed by nucleoside-diphosphate kinase: ndk.

Pyrimidine deoxyribonucleotide biosynthesis, UDP => dTTP (module M00938, complete in this genome):
1. UDP <=> dUDP. Reaction R02018 (HKBS1_0594, nrdE, nrdB, nrdF1, nrdF2), as in step 7 of module M00053.
2. dUDP <=> dUTP. Reaction R02331 (ndk), as in step 8 of module M00053.
3. dUTP => dUMP. dUTP + H2O <=> dUMP + Diphosphate (R02100, EC 3.6.1.23). Catalysed by dUTP diphosphatase: dut (HKBS1_2847).
4. dUMP => dTMP. dUMP + 5,10-Methylenetetrahydrofolate <=> Dihydrofolate + dTMP (R02101, EC 2.1.1.45). Catalysed by thymidylate synthase: thyA (HKBS1_2915). Alternatively: 5,10-Methylenetetrahydrofolate + dUMP + NADPH + H+ <=> Tetrahydrofolate + dTMP + NADP+ (R06613, EC 2.1.1.148). Catalysed by thymidylate synthase (FAD): thyX (HKBS1_2905).
5. dTMP => dTDP. ATP + dTMP <=> ADP + dTDP (R02094, EC 2.7.4.9). Catalysed by dTMP kinase: tmk (HKBS1_3433).
6. dTDP <=> dTTP. ATP + dTDP <=> ADP + dTTP (R02093, EC 2.7.4.6). Catalysed by nucleoside-diphosphate kinase: ndk.

Guanine ribonucleotide biosynthesis, IMP => GDP,GTP (module M00050, complete in this genome):
1. IMP => Xanthosine 5'-phosphate. IMP + NAD+ + H2O <=> Xanthosine 5'-phosphate + NADH + H+ (R01130, EC 1.1.1.205). Catalysed by IMP dehydrogenase: guaB3 (HKBS1_3611), guaB2 (HKBS1_3612).
2. Xanthosine 5'-phosphate => GMP. ATP + Xanthosine 5'-phosphate + Ammonia <=> AMP + Diphosphate + GMP (R01230, EC 6.3.5.2). Catalysed by GMP synthase (glutamine-hydrolysing): guaA (HKBS1_3597). Alternatively: ATP + Xanthosine 5'-phosphate + L-Glutamine + H2O <=> AMP + Diphosphate + GMP + L-Glutamate (R01231, EC 6.3.5.2). Catalysed by GMP synthase (glutamine-hydrolysing): guaA.
3. GMP <=> GDP. ATP + GMP <=> ADP + GDP (R00332, EC 2.7.4.8). Catalysed by guanylate kinase: gmk (HKBS1_1483).
4. GDP <=> GTP. ATP + GDP <=> ADP + GTP (R00330, EC 2.7.4.6). Catalysed by nucleoside-diphosphate kinase: ndk.

Pyrimidine ribonucleotide biosynthesis, UMP => UDP/UTP,CDP/CTP (module M00052, complete in this genome):
1. UMP <=> UDP. ATP + UMP <=> ADP + UDP (R00158, EC 2.7.4.22). Catalysed by uridylate kinase: pyrH (HKBS1_3035).
2. UDP <=> UTP. ATP + UDP <=> ADP + UTP (R00156, EC 2.7.4.6). Catalysed by nucleoside-diphosphate kinase: ndk.
3. UTP => CTP. ATP + UTP + Ammonia <=> ADP + Orthophosphate + CTP (R00571, EC 6.3.4.2). Catalysed by CTP synthase: pyrG (HKBS1_1793). Alternatively: ATP + UTP + L-Glutamine + H2O <=> ADP + Orthophosphate + CTP + L-Glutamate (R00573, EC 6.3.4.2). Catalysed by CTP synthase: pyrG.
4. CTP <=> CDP. ATP + CDP <=> ADP + CTP (R00570, EC 2.7.4.6). Catalysed by nucleoside-diphosphate kinase: ndk.

Adenine ribonucleotide biosynthesis, IMP => ADP,ATP (module M00049, complete in this genome):
1. IMP => N6-(1,2-Dicarboxyethyl)-AMP. GTP + IMP + L-Aspartate <=> GDP + Orthophosphate + N6-(1,2-Dicarboxyethyl)-AMP (R01135, EC 6.3.4.4). Catalysed by adenylosuccinate synthase: purA (HKBS1_0373).
2. N6-(1,2-Dicarboxyethyl)-AMP => AMP. N6-(1,2-Dicarboxyethyl)-AMP <=> Fumarate + AMP (R01083, EC 4.3.2.2). Catalysed by adenylosuccinate lyase: purB (HKBS1_0816).
3. AMP <=> ADP. ATP + AMP <=> 2 ADP (R00127, EC 2.7.4.3). Catalysed by adenylate kinase: adk (HKBS1_0769).
4. ADP <=> ATP. ATP + NDP <=> ADP + Nucleoside triphosphate (R00331, EC 2.7.4.6). Catalysed by nucleoside-diphosphate kinase: ndk.

Further reactions:
- Adenosine => Inosine. Adenosine + H2O <=> Inosine + Ammonia (R01560, EC 3.5.4.4). Catalysed by adenosine deaminase: add (HKBS1_3503); purine-nucleoside/S-methyl-5'-thioadenosine phosphorylase / adenosine deaminase: yfiH (HKBS1_2275).
- Inosine <=> Hypoxanthine. Inosine + Orthophosphate <=> Hypoxanthine + alpha-D-Ribose 1-phosphate (R01863, EC 2.4.2.1). Catalysed by purine-nucleoside phosphorylase: deoD (HKBS1_3495); purine-nucleoside/S-methyl-5'-thioadenosine phosphorylase / adenosine deaminase: yfiH.
- Guanosine <=> Guanine. Guanosine + Orthophosphate <=> Guanine + alpha-D-Ribose 1-phosphate (R02147, EC 2.4.2.1). Catalysed by purine-nucleoside phosphorylase: deoD; purine-nucleoside/S-methyl-5'-thioadenosine phosphorylase / adenosine deaminase: yfiH.
- Adenine <=> AMP. AMP + Diphosphate <=> Adenine + 5-Phospho-alpha-D-ribose 1-diphosphate (R00190, EC 2.4.2.7). Catalysed by adenine phosphoribosyltransferase: apt (HKBS1_2733).
- Hypoxanthine => IMP. IMP + Diphosphate <=> Hypoxanthine + 5-Phospho-alpha-D-ribose 1-diphosphate (R01132, EC 2.4.2.8). Catalysed by hypoxanthine phosphoribosyltransferase: hpt (HKBS1_3837).
- GMP => IMP. IMP + Ammonia + NADP+ <=> GMP + NADPH + H+ (R01134, EC 1.7.1.7). Catalysed by GMP reductase: guaB1 (HKBS1_1936).
- dGTP => Deoxyguanosine. dGTP + H2O <=> Deoxyguanosine + Triphosphate (R01856, EC 3.1.5.1). Catalysed by dGTPase: dgt (HKBS1_2479).
- Deoxyguanosine <=> Guanine. Deoxyguanosine + Orthophosphate <=> Guanine + 2-Deoxy-D-ribose 1-phosphate (R01969, EC 2.4.2.1). Catalysed by purine-nucleoside phosphorylase: deoD.
- Guanine => GMP. GMP + Diphosphate <=> Guanine + 5-Phospho-alpha-D-ribose 1-diphosphate (R01229, EC 2.4.2.8). Catalysed by hypoxanthine phosphoribosyltransferase: hpt.
- dGMP <=> dGDP. ATP + dGMP <=> ADP + dGDP (R02090, EC 2.7.4.8). Catalysed by guanylate kinase: gmk.
- Uracil => UMP. UMP + Diphosphate <=> Uracil + 5-Phospho-alpha-D-ribose 1-diphosphate (R00966, EC 2.4.2.9). Catalysed by uracil phosphoribosyltransferase: upp (HKBS1_3497); pyrimidine operon attenuation protein / uracil phosphoribosyltransferase: pyrR (HKBS1_1471).
- CMP <=> CDP. ATP + CMP <=> ADP + CDP (R00512, EC 2.7.4.25). Catalysed by CMP/dCMP kinase: cmk (HKBS1_1808).
- Cytidine => Uridine. Cytidine + H2O <=> Uridine + Ammonia (R01878, EC 3.5.4.5). Catalysed by cytidine deaminase: cdd (HKBS1_3505).
- dUMP => dUDP. ATP + dUMP <=> ADP + dUDP (R02098, EC 2.7.4.9). Catalysed by dTMP kinase: tmk.
- dCMP <=> dCDP. ATP + dCMP <=> ADP + dCDP (R01665, EC 2.7.4.25). Catalysed by CMP/dCMP kinase: cmk.
- Deoxycytidine => Deoxyuridine. Deoxycytidine + H2O <=> Deoxyuridine + Ammonia (R02485, EC 3.5.4.5). Catalysed by cytidine deaminase: cdd.
- dCTP => dUTP. dCTP + H2O <=> dUTP + Ammonia (R02325, EC 3.5.4.13). Catalysed by dCTP deaminase: dcd (HKBS1_0338).
- Thymidine <=> Thymine. Thymidine + Orthophosphate <=> Thymine + 2-Deoxy-D-ribose 1-phosphate (R01570, EC 2.4.2.4). Catalysed by thymidine phosphorylase: deoA (HKBS1_3504).
- dTTP => dTMP. dTTP + H2O <=> dTMP + Diphosphate (R11323, EC 3.6.1.9, 3.6.1.-). Catalysed by nucleoside triphosphate diphosphatase: mazG (HKBS1_1075); nucleoside triphosphate pyrophosphatase: maf (HKBS1_3470).
- Inosine => Hypoxanthine. Inosine + H2O <=> Hypoxanthine + D-Ribose (R01770, EC 3.2.2.1). Catalysed by purine nucleosidase: iunH (HKBS1_3593).
- Adenosine <=> AMP. ATP + Adenosine <=> ADP + AMP (R00185, EC 2.7.1.20). Catalysed by adenosine kinase: cbhK (HKBS1_2328).
- Adenosine => Adenine. Adenosine + H2O <=> Adenine + D-Ribose (R01245, EC 3.2.2.1). Catalysed by purine nucleosidase: iunH.
- Adenosine <=> Adenine. Adenosine + Orthophosphate <=> Adenine + alpha-D-Ribose 1-phosphate (R01561, EC 2.4.2.1). Catalysed by purine-nucleoside phosphorylase: deoD; purine-nucleoside/S-methyl-5'-thioadenosine phosphorylase / adenosine deaminase: yfiH.
- Xanthine => Xanthosine 5'-phosphate. Xanthosine 5'-phosphate + Diphosphate <=> Xanthine + 5-Phospho-alpha-D-ribose 1-diphosphate (R02142, EC 2.4.2.8). Catalysed by hypoxanthine phosphoribosyltransferase: hpt.
- Xanthosine => Xanthine. Xanthosine + H2O <=> Xanthine + D-Ribose (R02143, EC 3.2.2.1). Catalysed by purine nucleosidase: iunH.
- Xanthosine <=> Xanthine. Xanthosine + Orthophosphate <=> Xanthine + alpha-D-Ribose 1-phosphate (R02297, EC 2.4.2.1). Catalysed by purine-nucleoside phosphorylase: deoD.
- ATP => AMP. ATP + H2O <=> AMP + Diphosphate (R00087, EC 3.6.1.9). Catalysed by nucleoside triphosphate diphosphatase: mazG.
- GTP => GMP. GTP + H2O <=> GMP + Diphosphate (R00426, EC 3.6.1.9). Catalysed by nucleoside triphosphate diphosphatase: mazG.
- UTP => UMP. UTP + H2O <=> UMP + Diphosphate (R00662, EC 3.6.1.9, 3.6.1.-). Catalysed by nucleoside triphosphate diphosphatase: mazG; nucleoside triphosphate pyrophosphatase: maf.
- CTP => CMP. CTP + H2O <=> CMP + Diphosphate (R00515, EC 3.6.1.9, 3.6.1.-). Catalysed by nucleoside triphosphate diphosphatase: mazG; nucleoside triphosphate pyrophosphatase: maf.
- Guanosine => Guanine. Guanosine + H2O <=> Guanine + D-Ribose (R01677, EC 3.2.2.1). Catalysed by purine nucleosidase: iunH.
- XTP => Xanthosine 5'-phosphate. XTP + H2O <=> Xanthosine 5'-phosphate + Diphosphate (R02720, EC 3.6.1.66). Catalysed by XTP/dITP diphosphohydrolase: HKBS1_1429.
- dIDP <=> dITP. ATP + dIDP <=> ADP + dITP (R03530, EC 2.7.4.6). Catalysed by nucleoside-diphosphate kinase: ndk.
- dITP => 2'-Deoxyinosine 5'-phosphate. dITP + H2O <=> 2'-Deoxyinosine 5'-phosphate + Diphosphate (R03531, EC 3.6.1.66). Catalysed by XTP/dITP diphosphohydrolase: HKBS1_1429.
- Deoxyinosine <=> Hypoxanthine. Deoxyinosine + Orthophosphate <=> Hypoxanthine + 2-Deoxy-D-ribose 1-phosphate (R02748, EC 2.4.2.1). Catalysed by purine-nucleoside phosphorylase: deoD.
- IDP <=> ITP. ATP + IDP <=> ADP + ITP (R00722, EC 2.7.4.6). Catalysed by nucleoside-diphosphate kinase: ndk.
- dAMP <=> dADP. ATP + dAMP <=> ADP + dADP (R01547, EC 2.7.4.3). Catalysed by adenylate kinase: adk.
- Deoxyadenosine => Deoxyinosine. Deoxyadenosine + H2O <=> Deoxyinosine + Ammonia (R02556, EC 3.5.4.4). Catalysed by adenosine deaminase: add.
- Deoxyadenosine <=> Adenine. Deoxyadenosine + Orthophosphate <=> Adenine + 2-Deoxy-D-ribose 1-phosphate (R02557, EC 2.4.2.1). Catalysed by purine-nucleoside phosphorylase: deoD.

Modules complete in this genome:
- Adenine ribonucleotide biosynthesis, IMP => ADP,ATP (M00049)
- Guanine ribonucleotide biosynthesis, IMP => GDP,GTP (M00050)
- Pyrimidine ribonucleotide biosynthesis, UMP => UDP/UTP,CDP/CTP (M00052)
- Deoxyribonucleotide biosynthesis, ADP/GDP/CDP/UDP => dATP/dGTP/dCTP/dUTP (M00053)
- Pyrimidine deoxyribonucleotide biosynthesis, UDP => dTTP (M00938)
